Sphingomonas (asaldivar93/cobra): Exchange and demand reactions
Organism: an organism or community that the file does not name
106 reactions.

Boundary reactions, periplasm, both ways: H2O; CPD-17931.
Boundary reactions, cytosol, both ways: H2O; Acyl carrier protein; 5 Methyltetrahydropteroyltri L glutamate; Tetrahydropteroyltri L glutamate; Guanine34-in-tRNAs; S-Adenosyl-4-methylthio-2-oxobutanoate; Hpr-pi-phospho-L-histidines; Unsulfurated-Sulfur-Acceptors; a; LysW-C-Terminal-L-Glutamate; Cysteine-Desulfurase-L-cysteine; D-alanine-carrier-protein; Oxidized thioredoxin; Sulfur-Carrier-Proteins-ThiI; Thi-S; Fe4S4(+); (S)-2-Hydroxyglutarate.
Boundary reactions, periplasm, leaves the system: Sodium; Acyl carrier protein; Di trans poly cis Undecaprenyl diphosphate.
Boundary reactions, cytosol, leaves the system: Thymidine 5'-(trihydrogen diphosphate), P'-(6-deoxy-beta-L-mannopyranosyl) ester; Formamide; 2-Acetamido-2-deoxy-D-glucose; 2,4,5,6-pyrimidinetetrol; Ethanolamine; Alcohol; (2R)-(-)-2-hydroxypropylamine; Inorganic triphosphate; Cysteine-Desulfurase-L-cysteine; Glycolaldehyde; Fe4S4(2+); Hydrogen peroxide; Hpr-Histidine; Diphosphate; Phosphate; Nicotinamide adenine dinucleotide; Nicotinamide adenine dinucleotide phosphate.
Boundary reactions, extracellular, leaves the system: L-ALPHA-ALANINE; ARG; ASN; L-ASPARTATE; CYS; GLT; GLN; HIS; GLY; ILE; LEU; LYS; PHE; PRO; SER; THR; TRP; TYR; VAL; RIBOSE-5P; FRUCTOSE-16-DIPHOSPHATE; FRUCTOSE-6P; GAP; CPD-2961; 2-KETO-3-DEOXY-6-P-GLUCONATE; G3P; PHOSPHO-ENOL-PYRUVATE; PYRUVATE; ACETYL-COA; SUC; MAL; FUM; CIT; GLYCERATE; PPI; THIAMINE-PYROPHOSPHATE; RIBOFLAVIN; ADENOSYLCOBALAMIN; Ubiquinols; CO-A; FMN; 10-FORMYL-THF; FAD; GLUTATHIONE; 2-OCTAPRENYLPHENOL; METHYLENE-THF; PYRIDOXAL_PHOSPHATE; S-ADENOSYLMETHIONINE; THF; Menaquinols; PROTOHEME; GDP-MANNOSE; Glycogens; SUCROSE; HYDROGEN-MOLECULE; ETOH; PROPIONATE; PROPANE-1-2-DIOL; CPD-10353; BUTANEDIOL; FORMATE; CARBON-DIOXIDE; ACET; BUTYRIC_ACID; CARBON-MONOXIDE; PUTRESCINE; Poly-Hydroxybutyrate.